Pathway: DNA replication - Helicobacter pylori SJM180
KEGG pathway hpm03030
Organism: Helicobacter pylori SJM180 (Prokaryotes > Bacteria > Campylobacterota > Helicobacter)
Derived from the reference map by orthology, which does not show that the pathway is active here.
Class: Genetic Information Processing > Replication and repair

[Genes]
* HPSJM_07920: DNA polymerase III subunit epsilon [K02342; EC 2.7.7.7]
* dnaE (HPSJM_07420): DNA polymerase III subunit alpha [K02337; EC 2.7.7.7]
* HPSJM_03625: DNA polymerase III subunits gamma and tau [K02343; EC 2.7.7.7]
* HPSJM_06145: DNA polymerase III subunit delta' [K02341; EC 2.7.7.7]
* HPSJM_06235: DNA polymerase III subunit delta [K02340; EC 2.7.7.7]
* HPSJM_02505: DNA polymerase III subunit beta [K02338; EC 2.7.7.7]
* HPSJM_06835: replicative DNA helicase [K02314; EC 5.6.2.3]
* dnaG (HPSJM_00070): DNA primase [K02316; EC 2.7.7.101]
* HPSJM_06220: single-stranded DNA-binding protein [K03111]
* rnhA (HPSJM_03365): ribonuclease H [K03469; EC 3.1.26.4]
* rnhB (HPSJM_06635): ribonuclease HII [K03470; EC 3.1.26.4]
* ligA (HPSJM_03115): NAD-dependent DNA ligase LigA [K01972; EC 6.5.1.2]
